beta-Lactam resistance - Blattabacterium sp. (Blattella germanica) Bge
KEGG pathway bbl01501
Organism: Blattabacterium sp. (Blattella germanica) Bge (Prokaryotes > Bacteria > Bacteroidota > Blattabacterium)
Genes are placed on KEGG's reference pathway by orthology. The organism may not use every step.
Class: Human Diseases > Drug resistance: antimicrobial

[Interactions and regulation (reference wiring, genes placed by orthology)]
beta-Lactam antibiotics inhibits mrcA, mrdA and ftsI.

[Genes]
mrcA (BLBBGE_284): penicillin-binding protein 1A [K05366; EC 2.4.99.28, 3.4.16.4]
mrdA (BLBBGE_004): penicillin-binding protein 2 [K05515; EC 3.4.16.4]
ftsI (BLBBGE_391): penicillin-binding protein [K03587; EC 3.4.16.4]
